ArabidopsisCoreModel (emilpaulitz/PCM): CTP synthesis
Organism: Arabidopsis thaliana
6 reactions and 5 genes.

reaction | equation | compartment | EC | gene rule | PMID
CTP synthase (arm) | ATP + H2O + Uridine triphosphate + L-Glutamine -> pmet_CTPS | cytosol | - | emb2742 or AT4G02120 or AT4G20320 or AT2G34890 or AT1G30820 | -
CTP synthase (No1) | pmet_CTPS + 1.9841e-05 prot_A0A384K8P2 + 1.9841e-05 prot_Q9LTW8 -> ADP + 2 H+ + Orthophosphate + L-Glutamate + Cytidine triphosphate | cytosol | - | emb2742 | -
CTP synthase (No2) | pmet_CTPS + 1.9841e-05 prot_A0A1P8B6F9 -> ADP + 2 H+ + Orthophosphate + L-Glutamate + Cytidine triphosphate | cytosol | - | AT4G02120 | -
CTP synthase (No3) | pmet_CTPS + 1.9841e-05 prot_Q0WRY1 -> ADP + 2 H+ + Orthophosphate + L-Glutamate + Cytidine triphosphate | cytosol | - | AT4G20320 | -
CTP synthase (No4) | pmet_CTPS + 1.9841e-05 prot_O64753 -> ADP + 2 H+ + Orthophosphate + L-Glutamate + Cytidine triphosphate | cytosol | - | AT2G34890 | -
CTP synthase (No5) | pmet_CTPS + 1.9841e-05 prot_A0A178WJZ2 + 1.9841e-05 prot_F4I6G9 -> ADP + 2 H+ + Orthophosphate + L-Glutamate + Cytidine triphosphate | cytosol | - | AT1G30820 | -

Genes: emb2742, AT4G02120, AT4G20320, AT2G34890, AT1G30820